One subsystem of ecModel_batch (SysBioChalmers/EnzymeConstrained_humanModels), a genome-scale metabolic model of Homo sapiens: 30 reactions and 12 genes.

- linoleoyl-CoA + O2 → pmet_HMR_3301 in the peroxisome. (arm), encoded by ACOX3 or ACOX1.
- 12.8601 prot_O15254 [extracellular] + pmet_HMR_3301 [peroxisome] → H2O2 [peroxisome] + trans,cis,cis-2,9,12-octadecatrienoyl-CoA [peroxisome]. (No1), encoded by ACOX3.
- H2O [peroxisome] + trans,cis,cis-2,9,12-octadecatrienoyl-CoA [peroxisome] + 1.5288e-07 prot_P40939 [extracellular] + 1.5288e-07 prot_Q08426 [extracellular] + 1.5288e-07 prot_O75521 [extracellular] + 1.5288e-07 prot_P42126 [extracellular] → (3S)-3-hydroxylinoleoyl-CoA [peroxisome]. (No1), encoded by HADHA and EHHADH and ECI1 and ECI2.
- (3S)-3-hydroxylinoleoyl-CoA [peroxisome] + NAD+ [peroxisome] + 1.5288e-07 prot_Q08426 [extracellular] + 1.5288e-07 prot_P09110 [extracellular] + 1.5288e-07 prot_P51659 [extracellular] → 3-oxolinoleoyl-CoA [peroxisome] + H+ [peroxisome] + NADH [peroxisome]. (No1), encoded by ACAA1 and EHHADH and HSD17B4.
- 3-oxolinoleoyl-CoA [peroxisome] + CoA [peroxisome] + 1.8769e-05 prot_P09110 [extracellular] + 1.8769e-05 prot_Q9ULV0 [extracellular] → acetyl-CoA [peroxisome] + cis,cis-palmito-7,10-dienoyl-CoA [peroxisome]. (No1), encoded by ACAA1 and MYO5B.
- cis,cis-palmito-7,10-dienoyl-CoA + O2 → pmet_HMR_3306 in the peroxisome. (arm), encoded by ACOX3 or ACOX1.
- 12.8601 prot_O15254 [extracellular] + pmet_HMR_3306 [peroxisome] → H2O2 [peroxisome] + trans,cis,cis-2,7,10-hexadecatrienoyl-CoA [peroxisome]. (No1), encoded by ACOX3.
- H2O [peroxisome] + trans,cis,cis-2,7,10-hexadecatrienoyl-CoA [peroxisome] + 1.5288e-07 prot_P40939 [extracellular] + 1.5288e-07 prot_Q08426 [extracellular] + 1.5288e-07 prot_O75521 [extracellular] + 1.5288e-07 prot_P42126 [extracellular] → (3S)-3-hydroxy-cis,cis-palmito-7,10-dienoyl-CoA [peroxisome]. (No1), encoded by HADHA and EHHADH and ECI1 and ECI2.
- (3S)-3-hydroxy-cis,cis-palmito-7,10-dienoyl-CoA [peroxisome] + NAD+ [peroxisome] + 1.5288e-07 prot_Q08426 [extracellular] + 1.5288e-07 prot_P09110 [extracellular] + 1.5288e-07 prot_P51659 [extracellular] → 3-oxo-cis,cis-7,10-hexadecadienoyl-CoA [peroxisome] + H+ [peroxisome] + NADH [peroxisome]. (No1), encoded by ACAA1 and EHHADH and HSD17B4.
- 3-oxo-cis,cis-7,10-hexadecadienoyl-CoA [peroxisome] + CoA [peroxisome] + 1.8769e-05 prot_P09110 [extracellular] + 1.8769e-05 prot_Q9ULV0 [extracellular] → acetyl-CoA [peroxisome] + cis,cis-myristo-5,8-dienoyl-CoA [peroxisome]. (No1), encoded by ACAA1 and MYO5B.
- cis,cis-myristo-5,8-dienoyl-CoA + O2 → pmet_HMR_3311 in the peroxisome. (arm), encoded by ACOX3 or ACOX1.
- 12.8601 prot_O15254 [extracellular] + pmet_HMR_3311 [peroxisome] → H2O2 [peroxisome] + trans-2-cis,cis-5,8-tetradecatrienoyl-CoA [peroxisome]. (No1), encoded by ACOX3.
- H2O [peroxisome] + trans-2-cis,cis-5,8-tetradecatrienoyl-CoA [peroxisome] + 1.5288e-07 prot_P40939 [extracellular] + 1.5288e-07 prot_Q08426 [extracellular] + 1.5288e-07 prot_O75521 [extracellular] + 1.5288e-07 prot_P42126 [extracellular] → 3(S)-hydroxy-(5Z,8Z)-tetradecadienoyl-CoA [peroxisome]. (No1), encoded by HADHA and EHHADH and ECI1 and ECI2.
- 3(S)-hydroxy-(5Z,8Z)-tetradecadienoyl-CoA [peroxisome] + NAD+ [peroxisome] + 1.5288e-07 prot_Q08426 [extracellular] + 1.5288e-07 prot_P09110 [extracellular] + 1.5288e-07 prot_P51659 [extracellular] → 3-oxo-cis,cis-5,8-tetradecadienoyl-CoA [peroxisome] + H+ [peroxisome] + NADH [peroxisome]. (No1), encoded by ACAA1 and EHHADH and HSD17B4.
- 3-oxo-cis,cis-5,8-tetradecadienoyl-CoA [peroxisome] + CoA [peroxisome] + 1.8769e-05 prot_P09110 [extracellular] + 1.8769e-05 prot_Q9ULV0 [extracellular] → acetyl-CoA [peroxisome] + cis,cis-3,6-dodecadienoyl-CoA [peroxisome]. (No1), encoded by ACAA1 and MYO5B.
- cis,cis-3,6-dodecadienoyl-CoA [peroxisome] + O2 [peroxisome] + 1.5288e-07 prot_P40939 [extracellular] + 1.5288e-07 prot_Q08426 [extracellular] + 1.5288e-07 prot_O75521 [extracellular] + 1.5288e-07 prot_P42126 [extracellular] → H2O2 [peroxisome] + trans,cis-lauro-2,6-dienoyl-CoA [peroxisome]. (No1), encoded by HADHA and EHHADH and ECI1 and ECI2.
- H2O [peroxisome] + trans,cis-lauro-2,6-dienoyl-CoA [peroxisome] + 1.5288e-07 prot_P40939 [extracellular] + 1.5288e-07 prot_Q08426 [extracellular] + 1.5288e-07 prot_O75521 [extracellular] + 1.5288e-07 prot_P42126 [extracellular] → (3S)-3-hydroxydodec-cis-6-enoyl-CoA [peroxisome]. (No1), encoded by HADHA and EHHADH and ECI1 and ECI2.
- (3S)-3-hydroxydodec-cis-6-enoyl-CoA [peroxisome] + NAD+ [peroxisome] + 1.5288e-07 prot_Q08426 [extracellular] + 1.5288e-07 prot_P09110 [extracellular] + 1.5288e-07 prot_P51659 [extracellular] → 3-oxolaur-6-cis-enoyl-CoA [peroxisome] + H+ [peroxisome] + NADH [peroxisome]. (No1), encoded by ACAA1 and EHHADH and HSD17B4.
- 3-oxolaur-6-cis-enoyl-CoA [peroxisome] + CoA [peroxisome] + 1.8769e-05 prot_P09110 [extracellular] + 1.8769e-05 prot_Q9ULV0 [extracellular] → 4-cis-decenoyl-CoA [peroxisome] + acetyl-CoA [peroxisome]. (No1), encoded by ACAA1 and MYO5B.
- 4-cis-decenoyl-CoA → pmet_HMR_3321 in the peroxisome. (arm), encoded by ACOX3 or ACOX1.
- 12.8601 prot_O15254 [extracellular] + pmet_HMR_3321 [peroxisome] → 2-trans-4-cis-decadienoyl-CoA [peroxisome] + 2 H+ [peroxisome]. (No1), encoded by ACOX3.
- 2-trans-4-cis-decadienoyl-CoA + NAD+ → pmet_HMR_3322 in the peroxisome. (arm), encoded by DECR1 or DECR2 or ENSG00000274296.
- 6.4094e-05 prot_Q16698 [extracellular] + pmet_HMR_3322 [peroxisome] → H+ [peroxisome] + NADH [peroxisome] + trans-3-decenoyl-CoA [peroxisome]. (No1), encoded by DECR1.
- trans-3-decenoyl-CoA [peroxisome] + 1.5288e-07 prot_P40939 [extracellular] + 1.5288e-07 prot_Q08426 [extracellular] + 1.5288e-07 prot_O75521 [extracellular] + 1.5288e-07 prot_P42126 [extracellular] → (2E)-decenoyl-CoA [peroxisome]. (reversible) (No1), encoded by HADHA and EHHADH and ECI1 and ECI2.
- (2E)-decenoyl-CoA [peroxisome] + 1.5288e-07 prot_P40939 [extracellular] + 1.5288e-07 prot_Q08426 [extracellular] + 1.5288e-07 prot_O75521 [extracellular] + 1.5288e-07 prot_P42126 [extracellular] → trans-3-decenoyl-CoA [peroxisome]. (No1), encoded by HADHA and EHHADH and ECI1 and ECI2.
- 6.4094e-05 prot_Q9NUI1 [extracellular] + pmet_HMR_3322 [peroxisome] → H+ [peroxisome] + NADH [peroxisome] + trans-3-decenoyl-CoA [peroxisome]. (No2), encoded by DECR2.
- 12.8601 prot_Q15067 [extracellular] + pmet_HMR_3321 [peroxisome] → 2-trans-4-cis-decadienoyl-CoA [peroxisome] + 2 H+ [peroxisome]. (No2), encoded by ACOX1.
- 12.8601 prot_Q15067 [extracellular] + pmet_HMR_3311 [peroxisome] → H2O2 [peroxisome] + trans-2-cis,cis-5,8-tetradecatrienoyl-CoA [peroxisome]. (No2), encoded by ACOX1.
- 12.8601 prot_Q15067 [extracellular] + pmet_HMR_3306 [peroxisome] → H2O2 [peroxisome] + trans,cis,cis-2,7,10-hexadecatrienoyl-CoA [peroxisome]. (No2), encoded by ACOX1.
- 12.8601 prot_Q15067 [extracellular] + pmet_HMR_3301 [peroxisome] → H2O2 [peroxisome] + trans,cis,cis-2,9,12-octadecatrienoyl-CoA [peroxisome]. (No2), encoded by ACOX1.

Subsystem: Beta oxidation of di-unsaturated fatty acids (n-6) (peroxisomal)